beta-Alanine metabolism in Prevotella denticola
Subsystem of 28129.60 (emmamglass/Bacterial_Pathogens_GENRE_Database), a genome-scale metabolic model of Prevotella denticola. It holds 3 reactions and 3 genes.
The model file names no subsystems; reactions are grouped by the subsystem or pathway that their identifiers have in BiGG, VMH, KEGG or MetaCyc, so a group may be only a fragment of its pathway.
Gene identifiers with a prefix, such as lbi:LEPBI_I1259, appear to be sequence matches in KEGG and can belong to other species.

1. Propanoyl-Coa:(Acceptor) 2,3-Oxidoreductase (rxn32155_c), EC 1.3.99.3
   Acrylyl-CoA + FADH2 => FAD + Propionyl-CoA  (cytosol)
   Genes: lbi:LEPBI_I1259

2. L-Aspartate 1-Carboxy-Lyase (Beta-Alanine-Forming) (rxn00346_c), EC 4.1.1.11, 4.1.1.15
   L-Aspartate + H+ => beta-Alanine + CO2  (cytosol)
   Genes: pdn:HMPREF9137_2404

3. Pantoate:Beta-Alanine Ligase (Amp-Forming) (rxn35352_c), EC 6.3.2.1
   beta-Alanine + Pantoate + ATP => PAN + PPi + AMP + 2 H+  (cytosol)
   Genes: pdn:HMPREF9137_2405

Genes: pdn:HMPREF9137_2405, lbi:LEPBI_I1259, pdn:HMPREF9137_2404